KBase model GCF_000145615.1: Reactions with no subsystem (part 1 of 2)
Organism: Thermoanaerobacterium thermosaccharolyticum DSM 571
219 reactions and 160 genes.

1. FACOAL160(ISO), EC 6.2.1.3
   ATP + CoA + fa6 → PPi + AMP + fa6coa  (cytosol)
   Genes: TTHE_RS08115 and TTHE_RS03235

2. isohexadecanoyl-1-acylglycerol-3-phosphate O-acyltransferase, EC 2.3.1.51
   fa6coa + 1-isohexadecanoyl-sn-glycerol 3-phosphate → CoA + H+ + 1,2-diisohexadecanoyl-sn-glycerol 3-phosphate  (cytosol)
   Genes: TTHE_RS02505 and TTHE_RS06755 and TTHE_RS10305

3. isohexadecanoyl-phosphatidate cytidylyltransferase, EC 2.7.7.41
   CTP + 1,2-diisohexadecanoyl-sn-glycerol 3-phosphate ⇌ PPi + H+ + CDP-1,2-diisohexadecanoylglycerol  (cytosol)
   Genes: TTHE_RS07045

4. isohexadecanoyl-CDPdiacylglycerol:sn-glycerol-3-phosphate 3-phosphatidyltransferase, EC 2.7.8.5
   Glycerol-3-phosphate + CDP-1,2-diisohexadecanoylglycerol ⇌ CMP + Diisohexadecanoylphosphatidylglycerophosphate  (cytosol)
   Genes: pgsA and TTHE_RS05120

5. isohexadecanoyl-Phosphatidylglycerophosphate phosphohydrolase, EC 3.1.3.27
   H2O + Diisohexadecanoylphosphatidylglycerophosphate → Phosphate + H+ + Diisohexadecanoylphosphatidylglycerol  (cytosol)
   Genes: TTHE_RS01150

6. isohexadecanoyl-Diacylglycerol kinase, EC 2.7.1.107
   ATP + 1,2-Diisohexadecanoyl-sn-glycerol ⇌ ADP + 1,2-diisohexadecanoyl-sn-glycerol 3-phosphate  (cytosol)
   Genes: TTHE_RS05960

7. isohexadecanoyl-glycerol-3-phosphate O-acyltransferase, EC 2.3.1.15
   Glycerol-3-phosphate + fa6coa → CoA + 1-isohexadecanoyl-sn-glycerol 3-phosphate  (cytosol)
   Genes: plsX and fapR and plsY

8. 14-methyl-pentadecanoyl-ACP:[acyl-carrier-protein] transferase, EC 2.3.1.0
   CoA + 2 H+ + 14-methyl-pentadecanoyl-ACP ⇌ fa6coa + ACP  (cytosol)
   Genes: fabD

9. [Acyl-carrier-protein] acetyltransferase
   CoA + Myristoyl-ACP ⇌ Myristoyl-CoA + ACP  (cytosol)
   Genes: fabD

10. myristoyl-glycerol-3-phosphate O-acyltransferase, EC 2.3.1.15
   Glycerol-3-phosphate + Myristoyl-CoA → CoA + 1-tetradecanoyl-sn-glycerol 3-phosphate  (cytosol)
   Genes: plsX and fapR and plsY

11. myristoyl-1-acylglycerol-3-phosphate O-acyltransferase, EC 2.3.1.51
   H+ + Myristoyl-CoA + 1-tetradecanoyl-sn-glycerol 3-phosphate → CoA + 1,2-ditetradecanoyl-sn-glycerol 3-phosphate  (cytosol)
   Genes: TTHE_RS02505 and TTHE_RS06755 and TTHE_RS10305

12. stearyl-ACP:[acyl-carrier-protein] transferase, EC 2.3.1.3
   CoA + H+ + Octodecanoyl-ACP ⇌ strcoa + ACP  (cytosol)
   Genes: fabD

13. stearoyl-1-acylglycerol-3-phosphate O-acyltransferase, EC 2.3.1.51
   H+ + strcoa + 1-octadecanoyl-sn-glycerol 3-phosphate → CoA + 1,2-dioctadecanoyl-sn-glycerol 3-phosphate  (cytosol)
   Genes: TTHE_RS02505 and TTHE_RS06755 and TTHE_RS10305

14. 13-methyl-tetra-decanoyl-ACP:[acyl-carrier-protein] transferase, EC 2.3.1.0
   CoA + 2 H+ + 13-methyl-tetra-decanoyl-ACP ⇌ fa3coa + ACP  (cytosol)
   Genes: fabD

15. isopentadecanoyl-glycerol-3-phosphate O-acyltransferase, EC 2.3.1.15
   Glycerol-3-phosphate + fa3coa → CoA + 1-isopentadecanoyl-sn-glycerol 3-phosphate  (cytosol)
   Genes: plsX and fapR and plsY

16. isopentadecanoyl-1-acylglycerol-3-phosphate O-acyltransferase, EC 2.3.1.51
   fa3coa + 1-isopentadecanoyl-sn-glycerol 3-phosphate → CoA + H+ + 1,2-diisopentadecanoyl-sn-glycerol 3-phosphate  (cytosol)
   Genes: TTHE_RS02505 and TTHE_RS06755 and TTHE_RS10305

17. isopentadecanoyl-Diacylglycerol kinase, EC 2.7.1.107
   ATP + 1,2-Diisopentadecanoyl-sn-glycerol ⇌ ADP + 1,2-diisopentadecanoyl-sn-glycerol 3-phosphate  (cytosol)
   Genes: TTHE_RS05960

18. isopentadecanoyl-phosphatidate cytidylyltransferase, EC 2.7.7.41
   CTP + 1,2-diisopentadecanoyl-sn-glycerol 3-phosphate ⇌ PPi + H+ + CDP-1,2-diisopentadecanoylglycerol  (cytosol)
   Genes: TTHE_RS07045

19. isopentadecanoyl-CDPdiacylglycerol:sn-glycerol-3-phosphate 3-phosphatidyltransferase, EC 2.7.8.5
   Glycerol-3-phosphate + CDP-1,2-diisopentadecanoylglycerol ⇌ CMP + Diisopentadecanoylphosphatidylglycerophosphate  (cytosol)
   Genes: pgsA and TTHE_RS05120

20. isopentadecanoyl-Phosphatidylglycerophosphate phosphohydrolase, EC 3.1.3.27
   H2O + Diisopentadecanoylphosphatidylglycerophosphate → Phosphate + H+ + Diisopentadecanoylphosphatidylglycerol  (cytosol)
   Genes: TTHE_RS01150

21. 2-methylbutanoyl-CoA:[acyl-carrier-protein] transferase, EC 2.3.1.0
   2-Methylbutyryl-CoA + ACP ⇌ CoA + H+ + 2-methylbutyryl-ACP  (cytosol)
   Genes: fabD

22. 4-methyl-3-oxo-hexanoyl-ACP:malonyl-[acyl-carrier-protein] C-acyltransferase (decarboxylating), EC 2.3.1.0
   Malonyl-acyl-carrierprotein- + 2-methylbutyryl-ACP → CO2 + ACP + 4-methyl-3-oxo-hexanoyl-ACP  (cytosol)
   Genes: fabF and TTHE_RS07425

23. 2-methylpropionyl-CoA:[acyl-carrier-protein] transferase, EC 2.3.1.0
   Isobutyryl-CoA + ACP ⇌ CoA + H+ + isobutyryl-ACP  (cytosol)
   Genes: fabD

24. 2-methylpropionyl-ACP:malonyl-[acyl-carrier-protein] C-acyltransferase (decarboxylating), EC 2.3.1.0
   Malonyl-acyl-carrierprotein- + isobutyryl-ACP → CO2 + ACP + 4-methyl-3-oxo-pentanoyl-ACP  (cytosol)
   Genes: fabF and TTHE_RS07425

25. 14-methyl-hexa-decanoyl-ACP:[acyl-carrier-protein] transferase, EC 2.3.1.0
   CoA + 2 H+ + 14-methyl-hexa-decanoyl-ACP ⇌ fa12coa + ACP  (cytosol)
   Genes: fabD

26. anteisoheptadecanoyl-1-acylglycerol-3-phosphate O-acyltransferase, EC 2.3.1.51
   fa12coa + 1-anteisoheptadecanoyl-sn-glycerol 3-phosphate → CoA + H+ + 1,2-dianteisoheptadecanoyl-sn-glycerol 3-phosphate  (cytosol)
   Genes: TTHE_RS02505 and TTHE_RS10305 and TTHE_RS06755

27. anteisoheptadecanoyl-Diacylglycerol kinase, EC 2.7.1.107
   ATP + 1,2-Dianteisoheptadecanoyl-sn-glycerol ⇌ ADP + 1,2-dianteisoheptadecanoyl-sn-glycerol 3-phosphate  (cytosol)
   Genes: TTHE_RS05960

28. anteisoheptadecanoyl-phosphatidate cytidylyltransferase, EC 2.7.7.41
   CTP + 1,2-dianteisoheptadecanoyl-sn-glycerol 3-phosphate ⇌ PPi + H+ + CDP-1,2-dianteisoheptadecanoylglycerol  (cytosol)
   Genes: TTHE_RS07045

29. anteisoheptadecanoyl-CDPdiacylglycerol:sn-glycerol-3-phosphate 3-phosphatidyltransferase, EC 2.7.8.5
   Glycerol-3-phosphate + CDP-1,2-dianteisoheptadecanoylglycerol ⇌ CMP + Dianteisoheptadecanoylphosphatidylglycerophosphate  (cytosol)
   Genes: TTHE_RS05120 and pgsA

30. anteisoheptadecanoyl-Phosphatidylglycerophosphate phosphohydrolase, EC 3.1.3.27
   H2O + Dianteisoheptadecanoylphosphatidylglycerophosphate → Phosphate + H+ + Dianteisoheptadecanoylphosphatidylglycerol  (cytosol)
   Genes: TTHE_RS01150

31. anteisoheptadecanoyl-cardiolipin synthase
   2 Dianteisoheptadecanoylphosphatidylglycerol → Glycerol + Anteisoheptadecanoylcardiolipin (B. subtilis)  (cytosol)

32. GramPositiveBiomass auto biomass
   41.2914 ATP + 0.00793966 NAD + 0.00793966 NADP + 0.00793966 CoA + 0.00793966 FAD + 0.00793966 Pyridoxal phosphate + 0.00793966 S-Adenosyl-L-methionine + 0.261005 L-Glutamate + 0.00793966 Heme + 0.00793966 Mn2+ + 0.409331 Glycine + 0.00793966 Zn2+ + 0.267561 L-Alanine + 0.0424026 GTP + 0.323695 L-Lysine + 0.148326 L-Aspartate + 0.00793966 GSH + 0.00793966 Sulfate + 0.193398 L-Arginine + 0.0261242 CTP + 0.261005 L-Glutamine + 0.216753 L-Serine + 0.00793966 TPP + 0.00793966 Cu2+ + 0.113498 L-Methionine + 0.0282247 UTP + 0.00793966 Ca2+ + 0.0544956 L-Tryptophan + 0.176189 L-Phenylalanine + 41.257 H+ + 0.11104 L-Tyrosine + 0.056954 L-Cysteine + 0.00793966 Tetrahydrofolate + 0.00793966 Cl- + 0.34746 L-Leucine + 0.0177125 dATP + 0.00793966 Putrescine + 0.0819482 L-Histidine + 0.161028 L-Proline + 0.148326 L-Asparagine + 0.00793966 Co2+ + 0.307716 L-Valine + 0.186842 L-Threonine + 0.00793966 Calomide + 0.00793966 10-Formyltetrahydrofolate + 0.00793966 K+ + 0.00793966 Riboflavin + 0.00916533 dGTP + 0.00793966 Mg + 0.00793966 Spermidine + 0.270429 L-Isoleucine + 0.00793966 5-Methyltetrahydrofolate + 0.00916533 dCTP + 0.0177125 TTP + 0.00793966 Siroheme + 0.00180606 Bactoprenyl diphosphate + 0.00793966 Fe2+ + 0.00793966 fe3 + 0.00180606 tcam + 0.00793966 ACP + 0.00793966 2-Demethylmenaquinone 8 + 0.00793966 Menaquinone 8 + 0.00858713 phosphatidylethanolamine dioctadecanoyl + 0.00858713 Phosphatidylglycerol dioctadecanoyl + 0.00793966 Ubiquinone-8 + 0.00180606 Peptidoglycan polymer (n subunits) + 0.00180606 glycerol teichoic acid (n=45), linked, unsubstituted + 0.00180606 glycerol teichoic acid (n=45), linked, D-ala substituted + 0.00180606 glycerol teichoic acid (n=45), linked, glucose substituted + 0.00858713 Diisoheptadecanoylphosphatidylethanolamine + 0.00858713 Dianteisoheptadecanoylphosphatidylethanolamine + 0.00858713 Diisoheptadecanoylphosphatidylglycerol + 0.00858713 Dianteisoheptadecanoylphosphatidylglycerol + 0.00180606 Stearoyllipoteichoic acid (n=24), linked, unsubstituted + 0.00180606 Isoheptadecanoyllipoteichoic acid (n=24), linked, unsubstituted + 0.00180606 Anteisoheptadecanoyllipoteichoic acid (n=24), linked, unsubstituted + 0.00180606 Stearoyllipoteichoic acid (n=24), linked, glucose substituted + 0.00180606 Isoheptadecanoyllipoteichoic acid (n=24), linked, glucose substituted + 0.00180606 Anteisoheptadecanoyllipoteichoic acid (n=24), linked, glucose substituted + 0.00180606 Stearoyllipoteichoic acid (n=24), linked, N-acetyl-D-glucosamine + 0.00180606 Isoheptadecanoyllipoteichoic acid (n=24), linked, N-acetyl-D-glucosamine + 0.00180606 Anteisoheptadecanoyllipoteichoic acid (n=24), linked, N-acetyl-D-glucosamine + 0.00180606 Stearoyllipoteichoic acid (n=24), linked, D-alanine substituted + 0.00180606 Isoheptadecanoyllipoteichoic acid (n=24), linked, D-alanine substituted + 0.00180606 Anteisoheptadecanoyllipoteichoic acid (n=24), linked, D-alanine substituted + 0.00858713 Stearoylcardiolipin (B. subtilis) + 0.00858713 Isoheptadecanoylcardiolipin (B. subtilis) + 0.00858713 Anteisoheptadecanoylcardiolipin (B. subtilis) + Protein biosynthesis + DNA replication + RNA transcription → 45.354 H2O + 41.257 ADP + 41.2491 Phosphate + 0.184902 PPi + 0.00793966 Dimethylbenzimidazole + 0.00793966 Cobinamide + Biomass + 0.00793966 apo-ACP + 0.00722423 Peptidoglycan polymer (n-1 subunits)  (cytosol)

33. Peptidoglycan subunit synthesis
   Undecaprenyl-diphospho-N-acetylmuramoyl--N-acetylglucosamine-L-ala-D-glu-meso-2-6-diaminopimeloyl-D-ala-D-ala + Peptidoglycan polymer (n-1 subunits) ⇌ Bactoprenyl diphosphate + Peptidoglycan polymer (n subunits)  (cytosol)
   Genes: TTHE_RS11775

34. Teichoic acid (unsubstituted) export, EC 3.6.3.40
   Prenol-45n teichoic acid + Peptidoglycan polymer (n-1 subunits) → H+ + Undecaprenylphosphate + glycerol teichoic acid (n=45), linked, unsubstituted  (cytosol)

35. Teichoic acid (glucose substituted) export, EC 3.6.3.40
   Prenol-45n teichoic acid-glucose substituted + Peptidoglycan polymer (n-1 subunits) → H+ + Undecaprenylphosphate + glycerol teichoic acid (n=45), linked, glucose substituted  (cytosol)

36. Teichoic acid (D-alanine substituted) export, EC 3.6.3.40
   Prenol-45n teichoic acid-alanine substituted + Peptidoglycan polymer (n-1 subunits) → H+ + Undecaprenylphosphate + glycerol teichoic acid (n=45), linked, D-ala substituted  (cytosol)

37. anteisoheptadecanoyl-CDPdiacylglycerol-serine O-phosphatidyltransferase, EC 2.7.8.8
   L-Serine + CDP-1,2-dianteisoheptadecanoylglycerol → CMP + 2 H+ + Dianteisoheptadecanoylphosphatidylserine  (cytosol)

38. anteisoheptadecanoyl-phosphatidylserine decarboxylase, EC 4.1.1.65
   2 H+ + Dianteisoheptadecanoylphosphatidylserine → CO2 + Dianteisoheptadecanoylphosphatidylethanolamine  (cytosol)

39. anteisoheptadecanoyl-glycerol-3-phosphate O-acyltransferase, EC 2.3.1.15
   Glycerol-3-phosphate + fa12coa → CoA + 1-anteisoheptadecanoyl-sn-glycerol 3-phosphate  (cytosol)
   Genes: plsX and fapR and plsY

40. 12-methyl-tetra-decanoyl-ACP:[acyl-carrier-protein] transferase, EC 2.3.1.0
   CoA + 2 H+ + 12-methyl-tetra-decanoyl-ACP ⇌ fa4coa + ACP  (cytosol)
   Genes: fabD

41. anteisopentadecanoyl-glycerol-3-phosphate O-acyltransferase, EC 2.3.1.15
   Glycerol-3-phosphate + fa4coa → CoA + 1-anteisopentadecanoyl-sn-glycerol 3-phosphate  (cytosol)
   Genes: plsX and fapR and plsY

42. anteisopentadecanoyl-1-acylglycerol-3-phosphate O-acyltransferase, EC 2.3.1.51
   fa4coa + 1-anteisopentadecanoyl-sn-glycerol 3-phosphate → CoA + H+ + 1,2-dianteisopentadecanoyl-sn-glycerol 3-phosphate  (cytosol)
   Genes: TTHE_RS02505 and TTHE_RS10305 and TTHE_RS06755

43. anteisopentadecanoyl-phosphatidate cytidylyltransferase, EC 2.7.7.41
   CTP + 1,2-dianteisopentadecanoyl-sn-glycerol 3-phosphate ⇌ PPi + H+ + CDP-1,2-dianteisopentadecanoylglycerol  (cytosol)
   Genes: TTHE_RS07045

44. anteisopentadecanoyl-CDPdiacylglycerol:sn-glycerol-3-phosphate 3-phosphatidyltransferase, EC 2.7.8.5
   Glycerol-3-phosphate + CDP-1,2-dianteisopentadecanoylglycerol ⇌ CMP + Dianteisopentadecanoylphosphatidylglycerophosphate  (cytosol)
   Genes: pgsA and TTHE_RS05120

45. anteisopentadecanoyl-Phosphatidylglycerophosphate phosphohydrolase, EC 3.1.3.27
   H2O + Dianteisopentadecanoylphosphatidylglycerophosphate → Phosphate + H+ + Dianteisopentadecanoylphosphatidylglycerol  (cytosol)
   Genes: TTHE_RS01150

46. anteisopentadecanoyl-Diacylglycerol kinase, EC 2.7.1.107
   ATP + 1,2-Dianteisopentadecanoyl-sn-glycerol ⇌ ADP + 1,2-dianteisopentadecanoyl-sn-glycerol 3-phosphate  (cytosol)
   Genes: TTHE_RS05960

47. 12-methyl-tridecanoyl-ACP:[acyl-carrier-protein] transferase, EC 2.3.1.0
   CoA + 2 H+ + 12-methyl-tridecanoyl-ACP ⇌ fa1coa + ACP  (cytosol)
   Genes: fabD

48. isotetradecanoyl-1-acylglycerol-3-phosphate O-acyltransferase, EC 2.3.1.51
   fa1coa + 1-isotetradecanoyl-sn-glycerol 3-phosphate → CoA + H+ + 1,2-diisotetradecanoyl-sn-glycerol 3-phosphate  (cytosol)
   Genes: TTHE_RS02505 and TTHE_RS06755 and TTHE_RS10305

49. isotetradecanoyl-phosphatidate cytidylyltransferase, EC 2.7.7.41
   CTP + 1,2-diisotetradecanoyl-sn-glycerol 3-phosphate ⇌ PPi + H+ + CDP-1,2-diisotetradecanoylglycerol  (cytosol)
   Genes: TTHE_RS07045

50. isotetradecanoyl-CDPdiacylglycerol:sn-glycerol-3-phosphate 3-phosphatidyltransferase, EC 2.7.8.5
   Glycerol-3-phosphate + CDP-1,2-diisotetradecanoylglycerol ⇌ CMP + Diisotetradecanoylphosphatidylglycerophosphate  (cytosol)
   Genes: TTHE_RS05120 and pgsA

51. isotetradecanoyl-Phosphatidylglycerophosphate phosphohydrolase, EC 3.1.3.27
   H2O + Diisotetradecanoylphosphatidylglycerophosphate → Phosphate + H+ + Diisotetradecanoylphosphatidylglycerol  (cytosol)
   Genes: TTHE_RS01150

52. isotetradecanoyl-Diacylglycerol kinase, EC 2.7.1.107
   ATP + 1,2-Diisotetradecanoyl-sn-glycerol ⇌ ADP + 1,2-diisotetradecanoyl-sn-glycerol 3-phosphate  (cytosol)
   Genes: TTHE_RS05960

53. isotetradecanoyl-glycerol-3-phosphate O-acyltransferase, EC 2.3.1.15
   Glycerol-3-phosphate + fa1coa → CoA + 1-isotetradecanoyl-sn-glycerol 3-phosphate  (cytosol)
   Genes: plsX and fapR and plsY

54. 15-methyl-hexa-decanoyl-ACP:[acyl-carrier-protein] transferase, EC 2.3.1.0
   CoA + 2 H+ + 15-methyl-hexa-decanoyl-ACP ⇌ fa11coa + ACP  (cytosol)
   Genes: fabD

55. isoheptadecanoyl-glycerol-3-phosphate O-acyltransferase, EC 2.3.1.15
   Glycerol-3-phosphate + fa11coa → CoA + 1-isoheptadecanoyl-sn-glycerol 3-phosphate  (cytosol)
   Genes: plsX and fapR and plsY

56. isoheptadecanoyl-1-acylglycerol-3-phosphate O-acyltransferase, EC 2.3.1.51
   fa11coa + 1-isoheptadecanoyl-sn-glycerol 3-phosphate → CoA + H+ + 1,2-diisoheptadecanoyl-sn-glycerol 3-phosphate  (cytosol)
   Genes: TTHE_RS02505 and TTHE_RS10305 and TTHE_RS06755

57. isoheptadecanoyl-Diacylglycerol kinase, EC 2.7.1.107
   ATP + 1,2-Diisoheptadecanoyl-sn-glycerol ⇌ ADP + 1,2-diisoheptadecanoyl-sn-glycerol 3-phosphate  (cytosol)
   Genes: TTHE_RS05960

58. isoheptadecanoyl-phosphatidate cytidylyltransferase, EC 2.7.7.41
   CTP + 1,2-diisoheptadecanoyl-sn-glycerol 3-phosphate ⇌ PPi + H+ + CDP-1,2-diisoheptadecanoylglycerol  (cytosol)
   Genes: TTHE_RS07045

59. isoheptadecanoyl-CDPdiacylglycerol:sn-glycerol-3-phosphate 3-phosphatidyltransferase, EC 2.7.8.5
   Glycerol-3-phosphate + CDP-1,2-diisoheptadecanoylglycerol ⇌ CMP + Diisoheptadecanoylphosphatidylglycerophosphate  (cytosol)
   Genes: TTHE_RS05120 and pgsA

60. isoheptadecanoyl-Phosphatidylglycerophosphate phosphohydrolase, EC 3.1.3.27
   H2O + Diisoheptadecanoylphosphatidylglycerophosphate → Phosphate + H+ + Diisoheptadecanoylphosphatidylglycerol  (cytosol)
   Genes: TTHE_RS01150

61. isoheptadecanoyl-cardiolipin synthase
   2 Diisoheptadecanoylphosphatidylglycerol → Glycerol + Isoheptadecanoylcardiolipin (B. subtilis)  (cytosol)

62. isoheptadecanoyl-CDPdiacylglycerol-serine O-phosphatidyltransferase, EC 2.7.8.8
   L-Serine + CDP-1,2-diisoheptadecanoylglycerol → CMP + 2 H+ + Diisoheptadecanoylphosphatidylserine  (cytosol)

63. isoheptadecanoyl-phosphatidylserine decarboxylase, EC 4.1.1.65
   2 H+ + Diisoheptadecanoylphosphatidylserine → CO2 + Diisoheptadecanoylphosphatidylethanolamine  (cytosol)

64. 3-methylbutanoyl-CoA:[acyl-carrier-protein] transferase, EC 2.3.1.0
   Isovaleryl-CoA + ACP ⇌ CoA + H+ + isovaleryl-ACP  (cytosol)
   Genes: fabD

65. 3-methylbutanoyl-ACP:malonyl-[acyl-carrier-protein] C-acyltransferase (decarboxylating), EC 2.3.1.0
   Malonyl-acyl-carrierprotein- + isovaleryl-ACP → CO2 + ACP + 5-methyl-3-oxo-hexanoyl-ACP  (cytosol)
   Genes: fabF and TTHE_RS07425

66. 5-methyl-3-oxo-hexanoyl-ACP:NADP+ oxidoreductase, EC 1.1.1.0
   NADPH + H+ + 5-methyl-3-oxo-hexanoyl-ACP ⇌ NADP + 5-methyl-3-hydroxy-hexanoyl-ACP  (cytosol)
   Genes: fabG and ymfI and TTHE_RS04950

67. 5-methyl-3-hydroxy-hexanoyl-ACP hydro-lyase, EC 4.2.1.0
   5-methyl-3-hydroxy-hexanoyl-ACP → H2O + 5-methyl-trans-hex-2-enoyl-ACP  (cytosol)

68. 5-methyl-trans-hex-2-enoyl-ACP:NAD+ oxidoreductase (A-specific), EC 1.3.1.0
   NADH + H+ + 5-methyl-trans-hex-2-enoyl-ACP → NAD + 5-methyl-hexanoyl-ACP  (cytosol)

69. 5-methyl-hexanoyl-ACP:malonyl-[acyl-carrier-protein] C-acyltransferase (decarboxylating), EC 2.3.1.0
   Malonyl-acyl-carrierprotein- + 5-methyl-hexanoyl-ACP → CO2 + ACP + 7-methyl-3-oxo-octanoyl-ACP  (cytosol)
   Genes: fabF and TTHE_RS07425

70. 7-methyl-3-oxo-octanoyl-ACP:NADP+ oxidoreductase, EC 1.1.1.0
   NADPH + H+ + 7-methyl-3-oxo-octanoyl-ACP ⇌ NADP + 7-methyl-3-hydroxy-octanoyl-ACP  (cytosol)
   Genes: fabG and ymfI and TTHE_RS04950

71. 7-methyl-3-hydroxy-octanoyl-ACP hydro-lyase, EC 4.2.1.0
   7-methyl-3-hydroxy-octanoyl-ACP → H2O + 7-methyl-trans-oct-2-enoyl-ACP  (cytosol)

72. 7-methyl-trans-oct-2-enoyl-ACP:NAD+ oxidoreductase (A-specific), EC 1.3.1.0
   NADH + H+ + 7-methyl-trans-oct-2-enoyl-ACP → NAD + 7-methyl-octanoyl-ACP  (cytosol)

73. 7-methyl-octanoyl-ACP:malonyl-[acyl-carrier-protein] C-acyltransferase (decarboxylating), EC 2.3.1.0
   Malonyl-acyl-carrierprotein- + 7-methyl-octanoyl-ACP → CO2 + ACP + 9-methyl-3-oxo-decanoyl-ACP  (cytosol)
   Genes: fabF and TTHE_RS07425

74. 9-methyl-3-oxo-decanoyl-ACP:NADP+ oxidoreductase, EC 1.1.1.0
   NADPH + H+ + 9-methyl-3-oxo-decanoyl-ACP ⇌ NADP + 9-methyl-3-hydroxy-decanoyl-ACP  (cytosol)
   Genes: fabG and ymfI and TTHE_RS04950

75. 9-methyl-3-hydroxy-decanoyl-ACP hydro-lyase, EC 4.2.1.0
   9-methyl-3-hydroxy-decanoyl-ACP → H2O + 9-methyl-trans-dec-2-enoyl-ACP  (cytosol)

76. 9-methyl-trans-dec-2-enoyl-ACP:NAD+ oxidoreductase (A-specific), EC 1.3.1.0
   NADH + H+ + 9-methyl-trans-dec-2-enoyl-ACP → NAD + 9-methyl-decanoyl-ACP  (cytosol)

77. 9-methyl-decanoyl-ACP:malonyl-[acyl-carrier-protein] C-acyltransferase (decarboxylating), EC 2.3.1.0
   Malonyl-acyl-carrierprotein- + 9-methyl-decanoyl-ACP → CO2 + ACP + 11-methyl-3-oxo-dodecanoyl-ACP  (cytosol)
   Genes: fabF and TTHE_RS07425

78. 11-methyl-3-oxo-dodecanoyl-ACP:NADP+ oxidoreductase, EC 1.1.1.0
   NADPH + H+ + 11-methyl-3-oxo-dodecanoyl-ACP ⇌ NADP + 11-methyl-3-hydroxy-dodecanoyl-ACP  (cytosol)
   Genes: fabG and ymfI and TTHE_RS04950

79. 11-methyl-3-hydroxy-dodecanoyl-ACP hydro-lyase, EC 4.2.1.0
   11-methyl-3-hydroxy-dodecanoyl-ACP → H2O + 11-methyl-trans-dodec-2-enoyl-ACP  (cytosol)

80. 11-methyl-trans-dodec-2-enoyl-ACP:NAD+ oxidoreductase (A-specific), EC 1.3.1.0
   NADH + H+ + 11-methyl-trans-dodec-2-enoyl-ACP → NAD + 11-methyl-dodecanoyl-ACP  (cytosol)

81. 11-methyl-dodecanoyl-ACP:malonyl-[acyl-carrier-protein] C-acyltransferase (decarboxylating), EC 2.3.1.0
   Malonyl-acyl-carrierprotein- + 11-methyl-dodecanoyl-ACP → CO2 + ACP + 13-methyl-3-oxo-tetra-decanoyl-ACP  (cytosol)
   Genes: fabF and TTHE_RS07425

82. 13-methyl-3-oxo-tetra-decanoyl-ACP:NADP+ oxidoreductase, EC 1.1.1.0
   NADPH + H+ + 13-methyl-3-oxo-tetra-decanoyl-ACP ⇌ NADP + 13-methyl-3-hydroxy-tetra-decanoyl-ACP  (cytosol)
   Genes: fabG and ymfI and TTHE_RS04950

83. 13-methyl-3-hydroxy-tetra-decanoyl-ACP hydro-lyase, EC 4.2.1.0
   13-methyl-3-hydroxy-tetra-decanoyl-ACP → H2O + 13-methyl-trans-tetra-dec-2-enoyl-ACP  (cytosol)

84. 13-methyl-trans-tetra-dec-2-enoyl-ACP:NAD+ oxidoreductase (A-specific), EC 1.3.1.0
   NADH + H+ + 13-methyl-trans-tetra-dec-2-enoyl-ACP → NAD + 13-methyl-tetra-decanoyl-ACP  (cytosol)

85. 13-methyl-tetra-decanoyl-ACP:malonyl-[acyl-carrier-protein] C-acyltransferase (decarboxylating), EC 2.3.1.0
   Malonyl-acyl-carrierprotein- + 13-methyl-tetra-decanoyl-ACP → CO2 + ACP + 15-methyl-3-oxo-hexa-decanoyl-ACP  (cytosol)
   Genes: fabF and TTHE_RS07425

86. 15-methyl-3-oxo-hexa-decanoyl-ACP:NADP+ oxidoreductase, EC 1.1.1.0
   NADPH + H+ + 15-methyl-3-oxo-hexa-decanoyl-ACP ⇌ NADP + 15-methyl-3-hydroxy-hexa-decanoyl-ACP  (cytosol)
   Genes: fabG and ymfI and TTHE_RS04950

87. 15-methyl-3-hydroxy-hexa-decanoyl-ACP hydro-lyase, EC 4.2.1.0
   15-methyl-3-hydroxy-hexa-decanoyl-ACP → H2O + 15-methyl-trans-hexa-dec-2-enoyl-ACP  (cytosol)

88. 15-methyl-trans-hexa-dec-2-enoyl-ACP:NAD+ oxidoreductase (A-specific), EC 1.3.1.0
   NADH + H+ + 15-methyl-trans-hexa-dec-2-enoyl-ACP → NAD + 15-methyl-hexa-decanoyl-ACP  (cytosol)

89. 4-methyl-3-oxo-pentanoyl-ACP:NADP+ oxidoreductase, EC 1.1.1.0
   NADPH + H+ + 4-methyl-3-oxo-pentanoyl-ACP ⇌ NADP + 4-methyl-3-hydroxy-pentanoyl-ACP  (cytosol)
   Genes: fabG and ymfI and TTHE_RS04950

90. 4-methyl-3-oxo-hexanoyl-ACP:NADP+ oxidoreductase, EC 1.1.1.0
   NADPH + H+ + 4-methyl-3-oxo-hexanoyl-ACP ⇌ NADP + 4-methyl-3-hydroxy-hexanoyl-ACP  (cytosol)
   Genes: fabG and ymfI and TTHE_RS04950

91. 4-methyl-3-hydroxy-hexanoyl-ACP hydro-lyase, EC 4.2.1.0
   4-methyl-3-hydroxy-hexanoyl-ACP → H2O + 4-methyl-trans-hex-2-enoyl-ACP  (cytosol)

92. 4-methyl-trans-hex-2-enoyl-ACP:NAD+ oxidoreductase (A-specific), EC 1.3.1.0
   NADH + H+ + 4-methyl-trans-hex-2-enoyl-ACP → NAD + 4-methyl-hexanoyl-ACP  (cytosol)

93. 4-methyl-hexanoyl-ACP:malonyl-[acyl-carrier-protein] C-acyltransferase (decarboxylating), EC 2.3.1.0
   Malonyl-acyl-carrierprotein- + 4-methyl-hexanoyl-ACP → CO2 + ACP + 6-methyl-3-oxo-octanoyl-ACP  (cytosol)
   Genes: fabF and TTHE_RS07425

94. 6-methyl-3-oxo-octanoyl-ACP:NADP+ oxidoreductase, EC 1.1.1.0
   NADPH + H+ + 6-methyl-3-oxo-octanoyl-ACP ⇌ NADP + 6-methyl-3-hydroxy-octanoyl-ACP  (cytosol)
   Genes: fabG and ymfI and TTHE_RS04950

95. 6-methyl-3-hydroxy-octanoyl-ACP hydro-lyase, EC 4.2.1.0
   6-methyl-3-hydroxy-octanoyl-ACP → H2O + 6-methyl-trans-oct-2-enoyl-ACP  (cytosol)

96. 6-methyl-trans-oct-2-enoyl-ACP:NAD+ oxidoreductase (A-specific), EC 1.3.1.0
   NADH + H+ + 6-methyl-trans-oct-2-enoyl-ACP → NAD + 6-methyl-octanoyl-ACP  (cytosol)

97. 6-methyl-octanoyl-ACP:malonyl-[acyl-carrier-protein] C-acyltransferase (decarboxylating), EC 2.3.1.0
   Malonyl-acyl-carrierprotein- + 6-methyl-octanoyl-ACP → CO2 + ACP + 8-methyl-3-oxo-decanoyl-ACP  (cytosol)
   Genes: fabF and TTHE_RS07425

98. 8-methyl-3-oxo-decanoyl-ACP:NADP+ oxidoreductase, EC 1.1.1.0
   NADPH + H+ + 8-methyl-3-oxo-decanoyl-ACP ⇌ NADP + 8-methyl-3-hydroxy-decanoyl-ACP  (cytosol)
   Genes: fabG and ymfI and TTHE_RS04950